Anaeromyxobacter dehalogenans 2CP-C (ModelSEED/ProjectNotebooks): Arginine and proline metabolism
Organism: Anaeromyxobacter dehalogenans
19 reactions and 17 genes.
The model file names no subsystems; reactions are grouped by the subsystem or pathway that their identifiers have in BiGG, VMH, KEGG or MetaCyc, so a group may be only a fragment of its pathway.

1. L-Proline:NADP+ 5-oxidoreductase (rxn00931), EC 1.5.1.2
   NADP + L-Proline ⇌ 1-Pyrroline-5-carboxylate + NADPH + H+  (cytosol)
   Genes: peg_2472

2. L-Proline:NAD+ 5-oxidoreductase (rxn00929), EC 1.5.1.2
   NAD + L-Proline ⇌ 1-Pyrroline-5-carboxylate + H+ + NADH  (cytosol)
   Genes: peg_2472

3. N2-Acetyl-L-ornithine:2-oxoglutarate aminotransferase (rxn01637), EC 2.6.1.11
   N-Acetylornithine + 2-Oxoglutarate ⇌ L-Glutamate + 2-Acetamido-5-oxopentanoate  (cytosol)
   Genes: peg_2684

4. N2-Acetyl-L-ornithine:L-glutamate N-acetyltransferase (rxn01636), EC 2.3.1.35
   L-Glutamate + N-Acetylornithine ⇌ N-Acetyl-L-glutamate + Ornithine  (cytosol)
   Genes: peg_1152 or peg_585

5. Carbamoyl-phosphate:L-ornithine carbamoyltransferase (rxn01019), EC 2.1.3.3
   Carbamoylphosphate + Ornithine → Citrulline + Phosphate + 2 H+  (cytosol)
   Genes: peg_2683

6. N2-Acetyl-L-ornithine amidohydrolase (rxn00469), EC 3.5.1.14, 3.5.1.16
   N-Acetylornithine + H2O ⇌ Ornithine + Acetate  (cytosol)
   Genes: peg_566

7. ATP:N-acetyl-L-glutamate 5-phosphotransferase (rxn01917), EC 2.7.2.8
   ATP + N-Acetyl-L-glutamate + H+ ⇌ ADP + n-acetylglutamyl-phosphate  (cytosol)
   Genes: peg_171

8. N-Acetyl-L-glutamate-5-semialdehyde:NADP+ 5-oxidoreductase (rxn02465), EC 1.2.1.38
   NADPH + n-acetylglutamyl-phosphate → Phosphate + 2-Acetamido-5-oxopentanoate + NADP  (cytosol)
   Genes: peg_586 or peg_170

9. ATP:L-glutamate 5-phosphotransferase (rxn00179), EC 2.7.2.11
   L-Glutamate + ATP + H+ ⇌ L-Glutamyl 5-phosphate + ADP  (cytosol)
   Genes: peg_210

10. L-Glutamate-5-semialdehyde:NADP+ 5-oxidoreductase (phosphorylationg) (rxn02373), EC 1.2.1.41
   L-Glutamyl 5-phosphate + NADPH → Phosphate + L-Glutamate5-semialdehyde + NADP  (cytosol)
   Genes: peg_211

11. L-glutamate 5-semialdehyde dehydratase (spontaneous) (rxn02374)
   L-Glutamate5-semialdehyde → 1-Pyrroline-5-carboxylate + H+ + H2O  (cytosol)
   Genes: none (spontaneous)

12. L-Glutamate 5-semialdehyde:NAD+ oxidoreductase (rxn00183), EC 1.2.1.88, 1.5.1.12
   L-Glutamate5-semialdehyde + NAD + H2O ⇌ L-Glutamate + 2 H+ + NADH  (cytosol)
   Genes: peg_828

13. Acetyl-CoA:L-glutamate N-acetyltransferase (rxn00192), EC 2.3.1.1
   L-Glutamate + Acetyl-CoA → N-Acetyl-L-glutamate + H+ + CoA  (cytosol)
   Genes: peg_1152 or peg_585

14. 4-aminobutanal:NAD+ 1-oxidoreductase (rxn01851), EC 1.2.1.-, 1.2.1.19, 1.2.1.3
   NAD + H2O + 4-Aminobutanal ⇌ GABA + 2 H+ + NADH  (cytosol)
   Genes: peg_1139

15. 4-Aminobutyraldehyde:NAD+ oxidoreductase (rxn01459), EC 1.2.1.3
   NADP + H2O + 4-Aminobutanal ⇌ GABA + NADPH + 2 H+  (cytosol)
   Genes: peg_1139

16. succinyl-CoA:L-arginine N2-succinyltransferase (rxn00601), EC 2.3.1.109
   L-Arginine + Succinyl-CoA → N2-Succinyl-L-arginine + H+ + CoA  (cytosol)
   Genes: peg_177

17. L-Arginine carboxy-lyase (rxn00405), EC 4.1.1.19
   L-Arginine + H+ → Agmatine + CO2  (cytosol)
   Genes: peg_1889

18. Agmatine amidinohydrolase (rxn00858), EC 3.5.3.11
   Agmatine + H2O ⇌ Putrescine + Urea  (cytosol)
   Genes: peg_2576

19. 5-Aminopentanoate:lipoate oxidoreductase (cyclizing) (rxn02029), EC 1.21.4.1, 1.4.1.12
   Lipoate + 5-Aminopentanoate ⇌ Dihydrolipoate + D-Proline + H+  (cytosol)
   Genes: peg_1145

Genes: peg_2472, peg_1152, peg_585, peg_2684, peg_1139, peg_210, peg_2683, peg_211, peg_828, peg_171, peg_2576, peg_177, peg_1889, peg_586, peg_170, peg_566, peg_1145